pyruvate fermentation to acetate IV in an organism or community that the file does not name
Subsystem of output_orthofinder_from_UTI89 (PaulineGHG/aucomana), a genome-scale metabolic model of an organism or community that the file does not name. It holds 3 reactions and 7 genes.

reaction | equation | compartment | EC | gene rule | PMID
ACETATEKIN-RXN: acetate kinase | ATP + acetate ⇌ ADP + acetyl phosphate | cytosol | - | (SF3155) or (SF2372) | -
PHOSACETYLTRANS-RXN: phosphate acetyltransferase | phosphate + acetyl-CoA ⇌ acetyl phosphate + CoA | cytosol | - | SF2373 | -
PYRUVFORMLY-RXN: hypothetical protein | formate + acetyl-CoA ⇌ pyruvate + CoA | cytosol | - | (SF0773) or (SF0898) or (SF3154) or (SF4028) | -

Genes: SF3155, SF2372, SF2373, SF0773, SF0898, SF3154, SF4028